Fatty Acid Metabolism in Leptotrichia wadei DSM 19758
Subsystem of EMBL GEMs Leptotrichia wadei DSM 19758, a genome-scale metabolic model of Leptotrichia wadei DSM 19758. It holds 4 reactions.
The model file names no subsystems; reactions are grouped by the subsystem or pathway that their identifiers have in BiGG, VMH, KEGG or MetaCyc, so a group may be only a fragment of its pathway.

1. Palmitoyl CoA desaturase  n C160CoA   n C161CoA, EC 1.14.19.1
   H+ + NADPH + O2 + Palmitoyl-CoA (n-C16:0CoA) → 2 H2O + Hexadecenoyl-CoA (n-C16:1CoA) + NADP+  (cytosol)

2. Stearoyl CoA desaturase  n C180CoA   n C181CoA, EC 1.14.19.1
   H+ + NADPH + O2 + Stearoyl-CoA (n-C18:0CoA) → 2 H2O + NADP+ + Octadecenoyl-CoA (n-C18:1CoA)  (cytosol)

3. FAO10
   ATP + 9 CoA + 7 FAD + 8 H2O + 8 NAD+ + Octadecenoate (n-C18:1) → 9 Acetyl-CoA + AMP + 7 FADH2 + 8 H+ + 8 NADH + Diphosphate  (cytosol)

4. FAS200
   3 H+ + Malonyl-CoA + 2 NADPH + Octadecanoate (n-C18:0) → CO2 + CoA + H2O + 2 NADP+ + Arachidic acid  (cytosol)